# C5-Branched dibasic acid metabolism - Staphylococcus aureus MS4
KEGG pathway sams00660
Organism: Staphylococcus aureus MS4 (Prokaryotes > Bacteria > Bacilli > Staphylococcus)
Genes are placed on KEGG's reference pathway by orthology. The organism may not use every step.
Class: Metabolism > Carbohydrate metabolism

Reactions
* Pyruvate => (S)-2-Acetolactate. (S)-2-Acetolactate + CO2 <=> 2 Pyruvate (R00226, EC 2.2.1.6). Catalysed by acetolactate synthase I/II/III large subunit: NI36_10905.
* (S)-2-Acetolactate => (R)-Acetoin. (S)-2-Acetolactate <=> (R)-Acetoin + CO2 (R02948, EC 4.1.1.5). Catalysed by acetolactate decarboxylase: NI36_10900, NI36_13035.
* Itaconate <=> Itaconyl-CoA. ATP + Itaconate + CoA <=> ADP + Orthophosphate + Itaconyl-CoA (R02404, EC 6.2.1.5). Catalysed by succinyl-CoA synthetase alpha subunit: NI36_06070; succinyl-CoA synthetase beta subunit: sucC (NI36_06065).
